n-Phenylalkanoic acid degradation in Paramagnetospirillum magneticum
Subsystem of Magnetospirillum magneticum AMB-1 SEED model (ModelSEED/ProjectNotebooks), a genome-scale metabolic model of Paramagnetospirillum magneticum. It holds 8 reactions and 10 genes.

- ATP + CoA + H+ + Palmitate => PPi + AMP + Palmitoyl-CoA in the cytosol. Palmitate:CoA ligase (AMP-forming) (EC 6.2.1.3), encoded by (peg.2299) or (peg.2512) or (peg.2654) or (peg.3226) or (peg.3231).
- Acetyl-CoA + Myristoyl-CoA <=> CoA + 3-Oxopalmitoyl-CoA in the cytosol. myristoyl-CoA:acetylCoA C-myristoyltransferase (EC 2.3.1.16), encoded by peg.788.
- Acetyl-CoA + Hexanoyl-CoA <=> CoA + 3-Oxooctanoyl-CoA in the cytosol. Hexanoyl-CoA:acetyl-CoA C-acyltransferase (EC 2.3.1.16), encoded by peg.788.
- Acetyl-CoA + Butyryl-CoA <=> CoA + 3-Oxohexanoyl-CoA in the cytosol. Acetyl-CoA:acetyl-CoA C-acetyltransferase (EC 2.3.1.9), encoded by (peg.2294) or (peg.2442) or (peg.2671) or (peg.3240) or (peg.788).
- Acetyl-CoA + Decanoyl-CoA <=> CoA + 3-Oxododecanoyl-CoA in the cytosol. Decanoyl-CoA:acetyl-CoA C-acyltransferase (EC 2.3.1.16), encoded by peg.788.
- Acetyl-CoA + Lauroyl-CoA <=> CoA + 3-Oxotetradecanoyl-CoA in the cytosol. Lauroyl-CoA:acetyl-CoA C-acyltransferase (EC 2.3.1.16), encoded by peg.788.
- 2 Acetyl-CoA <=> CoA + Acetoacetyl-CoA in the cytosol. Acetyl-CoA:acetyl-CoA C-acetyltransferase (EC 2.3.1.9), encoded by (peg.2294) or (peg.2442) or (peg.2671) or (peg.3240) or (peg.788).
- Acetyl-CoA + Octanoyl-CoA <=> CoA + 3-Oxodecanoyl-CoA in the cytosol. Octanoyl-CoA:acetyl-CoA C-acyltransferase (EC 2.3.1.16), encoded by peg.788.

Genes: peg.2299, peg.2512, peg.2654, peg.3226, peg.3231, peg.788, peg.2294, peg.2442, peg.2671, peg.3240